NAD metabolism in Streptococcus agalactiae LMG 15081
Subsystem of AGORA2 Streptococcus agalactiae LMG 15081, a genome-scale metabolic model of Streptococcus agalactiae LMG 15081, version 2.01. It holds 14 reactions and 17 genes.

- ATP + NAD+ => ADP + H+ + NADP+ in the cytosol. NAD Kinase (EC 2.7.1.23), encoded by SAG0081_RS114035.
- dTTP + NAD+ => dTDP + H+ + NADP+ in the cytosol. NAD kinase (dTTP) (EC 2.7.1.23), encoded by SAG0081_RS114035.
- ATP + H+ + NMN => NAD+ + Diphosphate in the cytosol. nicotinamide-nucleotide adenylyltransferase (EC 2.7.7.1, 2.7.7.18), encoded by SAG0081_RS112035.
- ADP + H+ + NMN => ATP + N-Ribosylnicotinamide in the cytosol. NMN phosphatase (EC 3.1.3.2), encoded by SAG0081_RS116950.
- phosphate + N-Ribosylnicotinamide <=> H+ + Nicotinamide + alpha-D-Ribose 1-phosphate in the cytosol. Purine-Nucleoside Phosphorylase (EC 2.4.2.-, 2.4.2.1), encoded by (SAG0081_RS114475 or SAG0081_RS114465) or SAG0081_RS114475 or (WP_000173383.1 or deoD [WP_000022113.1]).
- H2O + Nicotinamide => Nicotinate + Ammonium in the cytosol. nicotinamidase (EC 3.5.1.19), encoded by SAG0081_RS111975.
- H+ + Nicotinate + 5-Phospho-alpha-D-ribose 1-diphosphate => Nicotinate D-ribonucleotide + Diphosphate in the cytosol. NAPRTase (EC 2.4.2.11), encoded by SAG0081_RS114740 or QOR44_RS01680 [WP_000276183.1].
- ATP + H+ + Nicotinate D-ribonucleotide => Deamino-NAD+ + Diphosphate in the cytosol. Nicotinate-Nucleotide Adenylyltransferase (EC 2.7.7.1, 2.7.7.18), encoded by 1105272.3.1742_4.peg.
- ATP + Deamino-NAD+ + Ammonium => AMP + H+ + NAD+ + Diphosphate in the cytosol. NAD synthase (nh3) (EC 6.3.1.5, 6.3.5.1), encoded by 1105272.3.1186.peg.
- ATP + Deamino-NAD+ + L-glutamine + H2O => AMP + L-glutamate + H+ + NAD+ + Diphosphate in the cytosol. NAD Synthase (Glutamine-Hydrolysing) (EC 6.3.5.1), encoded by WP_001042254.1.
- 5,6-Dimethylbenzimidazole + Nicotinate D-ribonucleotide => N1-(5-Phospho-alpha-D-ribosyl)-5,6-dimethylbenzimidazole + H+ + Nicotinate in the cytosol. Nicotinate-nucleotide dimethylbenzimidazole phosphoribosyltransferase (EC 2.4.2.21), no gene assigned.
- H+ + Nicotinate + alpha-D-Ribose 1-phosphate <=> Nicotinate D-ribonucleoside + phosphate in the cytosol. nucleotide phosphatase (EC 2.4.2.1), encoded by (SAG0081_RS114465 or SAG0081_RS114475) or (WP_000173383.1 or deoD [WP_000022113.1]).
- H2O + Nicotinate D-ribonucleotide => Nicotinate D-ribonucleoside + phosphate in the cytosol. Nicotinate D-Ribonucleotide Phosphohydrolase (EC 3.1.3.-, 3.1.3.5), encoded by SAG0081_RS113515.
- Hydrogen peroxide + H+ + NADH => 2 H2O + NAD+ in the cytosol. NADH peroxidase, encoded by (SAG0081_RS114645 or QOR44_RS01585 [WP_000137254.1] or SAG0081_RS117120) or (QOR44_RS01585 [WP_000137254.1] or SAG0081_RS114645 or SAG0081_RS117120).

Genes: SAG0081_RS114035, 1105272.3.1186.peg, WP_001042254.1, SAG0081_RS114740, QOR44_RS01680, SAG0081_RS112035, SAG0081_RS116950, SAG0081_RS111975, 1105272.3.1742_4.peg, SAG0081_RS114465, SAG0081_RS114475, WP_000173383.1, deoD, SAG0081_RS114645, QOR44_RS01585, SAG0081_RS117120, SAG0081_RS113515